One subsystem of NT5038 (franciscozorrilla/melanie_screen_GEMs), a genome-scale metabolic model of an organism or community that the file does not name: 6 reactions and 4 genes.
The model file names no subsystems; reactions are grouped by the subsystem or pathway that their identifiers have in BiGG, VMH, KEGG or MetaCyc, so a group may be only a fragment of its pathway.

- Nicotinamide adenine dinucleotide + R R 2 3 Butanediol ⇌ H+ + Nicotinamide adenine dinucleotide - reduced + R Acetoin in the cytosol. R R  butanediol dehydrogenase (EC 1.1.1.4), encoded by NZ_LR793266_1_1514.
- Nicotinamide adenine dinucleotide + R Acetoin → H+ + Nicotinamide adenine dinucleotide - reduced + Diacetyl in the cytosol. Acetoin dehydrogenase (EC 1.1.1.303), encoded by NZ_LR793266_1_987.
- Nicotinamide adenine dinucleotide phosphate + R Acetoin → H+ + Nicotinamide adenine dinucleotide phosphate - reduced + Diacetyl in the cytosol. Acetoin dehydrogenase, encoded by NZ_LR793266_1_987.
- ATP + Butyrate (n-C4:0) → ADP + Butanoyl phosphate in the cytosol. Butyrate kinase (EC 2.7.2.7), no gene assigned.
- Butanoyl-CoA + Phosphate ⇌ Coenzyme A + Butanoyl phosphate in the cytosol. Phosphate butyryltransferase (EC 2.3.1.19), encoded by NZ_LR793266_1_1332.
- CO2 + H2O ⇌ H+ + Bicarbonate in the cytosol. HCO3 equilibration reaction (EC 4.2.1.1), encoded by NZ_LR793266_1_1716 (can also be spontaneous).

Genes: NZ_LR793266_1_987, NZ_LR793266_1_1514, NZ_LR793266_1_1716, NZ_LR793266_1_1332

Subsystem: Butanoate metabolism